PWY-5084, TCA, TCA-GLYOX-BYPASS in Pseudomonas putida KT2440
Subsystem of Generated from BioCyc Pathway/Genome Database (SystemsBioinformatics/pub-data), a genome-scale metabolic model of Pseudomonas putida KT2440. It holds 3 reactions and 5 genes.

- a [2-oxoglutarate dehydrogenase E2 protein] N6-dihydrolipoyl-L-lysine + NAD+ → a [2-oxoglutarate dehydrogenase E2 protein] N6-lipoyl-L-lysine + NADH + H+ in the CCO-CYTOSOL. RXN-7716 (EC 1.8.1.4), encoded by (PP_4189) or (PP_5366) or (PP_4404) or (PP_4187). BIOCYC: RXN-7716
- a [2-oxoglutarate dehydrogenase E2 protein] N6-lipoyl-L-lysine + 2-oxoglutarate + H+ → a [2-oxoglutarate dehydrogenase E2 protein] N6-S-succinyldihydrolipoyl-L-lysine + CO2 in the CCO-CYTOSOL. 2OXOGLUTDECARB-RXN (EC 1.2.4.2), encoded by PP_4189. BIOCYC: 2OXOGLUTDECARB-RXN
- a [2-oxoglutarate dehydrogenase E2 protein] N6-dihydrolipoyl-L-lysine + succinyl-CoA ⇌ a [2-oxoglutarate dehydrogenase E2 protein] N6-S-succinyldihydrolipoyl-L-lysine + CoA in the CCO-CYTOSOL. dihydrolipoamide S-succinyltransferase (EC 2.3.1.61), encoded by (PP_4188) or (PP_4189). BIOCYC: RXN0-1147

Genes: PP_4189, PP_5366, PP_4404, PP_4187, PP_4188